Model Exported from COBRA Toolbox (emilpaulitz/PCM): Starch and sucrose metabolism
Organism: an organism or community that the file does not name
49 reactions and 23 genes.

1. sucrose 6-phosphate fructohydrolase
   H2O, water + Sucrose 6-phosphate → D-Glucose 6-phosphate + D-Fructose  (chloroplast)
   Genes: ATJea_5G29330
   Note: Imported from aragem model, gpr from Uniprot

2. D-glucose-6-phosphate aldose-ketose-isomerase, EC 5.3.1.9
   D-Glucose 6-phosphate → D-Fructose 6-phosphate  (chloroplast)
   Genes: ATJea_4G31440

3. UDP-glucose:D-fructose-6-phosphate 2-alpha-D-glucosyltransferase
   UDP-Glucose + D-Fructose 6-phosphate → Uridine diphosphate + H+, proton + Sucrose 6'-phosphate  (chloroplast)
   Note: Evidence and GPR from Uniprot or BRENDA

4. G1P adenylyltransferase, EC 2.7.7.27
   Adenosine 5-triphosphate + H+, proton + Glucose 1-phosphate → Diphosphate, Pyrophosphate + ADP-Glucose  (chloroplast)
   Genes: ATJea_1G14490 and ATJea_2G21410

5. UDPG pyrophosphorylase (reversible), EC 2.7.7.9
   Diphosphate, Pyrophosphate + UDP-Glucose → Uridine triphosphate + H+, proton + Glucose 1-phosphate  (chloroplast)
   Genes: ATJea_3G51440

6. UDPG pyrophosphorylase, EC 2.7.7.9
   Uridine triphosphate + H+, proton + Glucose 1-phosphate → Diphosphate, Pyrophosphate + UDP-Glucose  (chloroplast)
   Genes: ATJea_3G51440

7. UDP-glucose:glycogen 4-alpha-D-glucosyltransferase, EC 2.4.1.242
   UDP-Glucose + Starch, X+1 glucose units → Uridine diphosphate + H+, proton + Starch, X+2 glucose units  (chloroplast)
   Genes: ATJea_1G39300

8. G1P adenylyltransferase, EC 2.7.7.27
   Adenosine 5-triphosphate + H+, proton + Glucose 1-phosphate → Diphosphate, Pyrophosphate + ADP-Glucose  (chloroplast)
   Genes: ATJea_1G14490 and ATJea_5G26910

9. ADP-glucose glucose-1-phosphohydrolase
   H2O, water + ADP-Glucose → Adenosine 5-monophosphate + 2 H+, proton + Glucose 1-phosphate  (chloroplast)
   Genes: ATJea_4G18950
   Note: Imported from aragem model, gpr from Uniprot

10. G1P adenylyltransferase, EC 2.7.7.27
   Adenosine 5-triphosphate + H+, proton + Glucose 1-phosphate → Diphosphate, Pyrophosphate + ADP-Glucose  (chloroplast)
   Genes: ATJea_2G21410 and ATJea_5G47420

11. starch synthase, EC 2.4.1.21
   H2O, water + ADP-Glucose → Adenosine 5-diphosphate + H+, proton + Starch, X+1 glucose units  (chloroplast)
   Genes: ATJea_3G10200

12. G1P adenylyltransferase, EC 2.7.7.27
   Adenosine 5-triphosphate + H+, proton + Glucose 1-phosphate → Diphosphate, Pyrophosphate + ADP-Glucose  (chloroplast)
   Genes: ATJea_5G26910 and ATJea_5G47420

13. starch synthase, EC 2.4.1.21
   H2O, water + ADP-Glucose → Adenosine 5-diphosphate + H+, proton + Starch, X+1 glucose units  (chloroplast)
   Genes: ATJea_5G31090

14. G1P adenylyltransferase, EC 2.7.7.27
   Adenosine 5-triphosphate + H+, proton + Glucose 1-phosphate → Diphosphate, Pyrophosphate + ADP-Glucose  (chloroplast)
   Genes: ATJea_1G14490 and At1g27680

15. starch synthase, EC 2.4.1.21
   ADP-Glucose + Starch, X+1 glucose units → Adenosine 5-diphosphate + H+, proton + Starch, X+2 glucose units  (chloroplast)
   Genes: ATJea_3G10200

16. G1P adenylyltransferase, EC 2.7.7.27
   Adenosine 5-triphosphate + H+, proton + Glucose 1-phosphate → Diphosphate, Pyrophosphate + ADP-Glucose  (chloroplast)
   Genes: ATJea_5G47420 and At1g27680

17. starch synthase, EC 2.4.1.21
   ADP-Glucose + Starch, X+1 glucose units → Adenosine 5-diphosphate + H+, proton + Starch, X+2 glucose units  (chloroplast)
   Genes: ATJea_5G31090

18. ATP:D-fructose 6-phosphotransferase
   Adenosine 5-triphosphate + H+, proton + D-Fructose → Adenosine 5-diphosphate + D-Fructose 6-phosphate  (chloroplast)
   Genes: ATJea_1G59240

19. D-glucose-6-phosphate aldose-ketose-isomerase (reversible), EC 5.3.1.9
   D-Fructose 6-phosphate → D-Glucose 6-phosphate  (chloroplast)
   Genes: ATJea_4G31440

20. alpha-D-glucose 1,6-phosphomutase (reversible), EC 5.4.2.2
   D-Glucose 6-phosphate → 2 H+, proton + Glucose 1-phosphate  (chloroplast)
   Genes: ATJea_5G50700

21. alpha-D-glucose 1,6-phosphomutase, EC 5.4.2.2
   2 H+, proton + Glucose 1-phosphate → D-Glucose 6-phosphate  (chloroplast)
   Genes: ATJea_5G50700

22. Phosphoglucomutase (reversible), EC 5.4.2.2
   Glucose 1-phosphate → beta-D-glucose 6-phosphate  (chloroplast)
   Genes: ATJea_5G50700

23. Phosphoglucomutase, EC 5.4.2.2
   beta-D-glucose 6-phosphate → Glucose 1-phosphate  (chloroplast)
   Genes: ATJea_5G50700

24. 1,4-alpha-D-Glucan:orthophosphate alpha-D-glucosyltransferase (reversible), EC 3.2.1.1, 2.4.1.1
   Glucose 1-phosphate + Starch, X+2 glucose units → Orthophosphate + Starch, X+3 glucose units  (chloroplast)
   Genes: ATJea_1G62450

25. disproportionating enzyme, EC 2.4.1.25
   2 Starch, X+3 glucose units → Glucose + Starch, X+5 glucose units  (chloroplast)
   Genes: ATJea_5G63570

26. amylase, EC 3.2.1.1, 3.2.1.2
   H2O, water + Starch, X+5 glucose units → Maltose + Starch, X+3 glucose units  (chloroplast)
   Genes: ATJea_1G62450 and ATJea_3G33090

27. disproportionating enzyme, EC 2.4.1.25
   Maltose + Starch, X+1 glucose units → Glucose + Starch, X+2 glucose units  (chloroplast)
   Genes: ATJea_5G63570

28. disproportionating enzyme, EC 2.4.1.25
   Maltose + Starch, X+2 glucose units → Glucose + Starch, X+3 glucose units  (chloroplast)
   Genes: ATJea_5G63570

29. 1,4-alpha-D-Glucan:orthophosphate alpha-D-glucosyltransferase, EC 3.2.1.1, 2.4.1.1
   Orthophosphate + Starch, X+3 glucose units → Glucose 1-phosphate + Starch, X+2 glucose units  (chloroplast)
   Genes: ATJea_1G62450

30. UDP-glucose:glycogen 4-alpha-D-glucosyltransferase, EC 2.4.1.242
   UDP-Glucose + Starch, X+2 glucose units → Uridine diphosphate + H+, proton + Starch, X+3 glucose units  (chloroplast)
   Genes: ATJea_1G39300

31. NDP-glucose:1,4-alpha-D-glucan 4-alpha-D-glucosyltransferase (reversible), EC 2.4.1.242
   NDP + Starch, X+3 glucose units → NDP-glucose + Starch, X+2 glucose units  (chloroplast)
   Genes: ATJea_1G39300

32. NDP-glucose:1,4-alpha-D-glucan 4-alpha-D-glucosyltransferase, EC 2.4.1.242
   NDP-glucose + Starch, X+1 glucose units → NDP + Starch, X+2 glucose units  (chloroplast)
   Genes: ATJea_1G39300

33. NDP-glucose:1,4-alpha-D-glucan 4-alpha-D-glucosyltransferase (reversible), EC 2.4.1.242
   NDP + Starch, X+2 glucose units → NDP-glucose + Starch, X+1 glucose units  (chloroplast)
   Genes: ATJea_1G39300

34. NDP-glucose:1,4-alpha-D-glucan 4-alpha-D-glucosyltransferase, EC 2.4.1.242
   NDP-glucose + Starch, X+2 glucose units → NDP + Starch, X+3 glucose units  (chloroplast)
   Genes: ATJea_1G39300

35. amylase, EC 3.2.1.1, 3.2.1.2
   H2O, water + Starch, X+3 glucose units → Maltose + Starch, X+1 glucose units  (chloroplast)
   Genes: ATJea_1G62450 and ATJea_3G33090

36. amylase, EC 3.2.1.1, 3.2.1.2
   H2O, water + Starch, X+3 glucose units → Maltose + Starch, X+1 glucose units  (chloroplast)
   Genes: ATJea_1G62450 and ATJea_4G10570

37. amylase, EC 3.2.1.1, 3.2.1.2
   H2O, water + Starch, X+3 glucose units → Maltose + Starch, X+1 glucose units  (chloroplast)
   Genes: ATJea_1G62450 and At2g32290

38. amylase, EC 3.2.1.1, 3.2.1.2
   H2O, water + Starch, X+3 glucose units → Maltose + Starch, X+1 glucose units  (chloroplast)
   Genes: ATJea_1G62450 and At4g15210

39. amylase, EC 3.2.1.1, 3.2.1.2
   H2O, water + Starch, X+3 glucose units → Maltose + Starch, X+1 glucose units  (chloroplast)
   Genes: ATJea_1G62450 and At4g17090

40. amylase, EC 3.2.1.1, 3.2.1.2
   H2O, water + Starch, X+3 glucose units → Maltose + Starch, X+1 glucose units  (chloroplast)
   Genes: ATJea_1G62450 and At5g18670

41. (starch) phosphorylase, EC 3.2.1.1, 2.4.1.1
   Orthophosphate + Starch, X+2 glucose units → Glucose 1-phosphate + Starch, X+1 glucose units  (chloroplast)
   Genes: ATJea_1G62450 and At3g46970

42. starch synthase, EC 2.4.1.21
   ADP-Glucose + Starch, X+2 glucose units → Adenosine 5-diphosphate + H+, proton + Starch, X+3 glucose units  (chloroplast)
   Genes: ATJea_3G10200

43. starch synthase, EC 2.4.1.21
   ADP-Glucose + Starch, X+2 glucose units → Adenosine 5-diphosphate + H+, proton + Starch, X+3 glucose units  (chloroplast)
   Genes: ATJea_5G31090

44. amylase, EC 3.2.1.1, 3.2.1.2
   H2O, water + Starch, X+5 glucose units → Maltose + Starch, X+3 glucose units  (chloroplast)
   Genes: ATJea_1G62450 and ATJea_4G10570

45. amylase, EC 3.2.1.1, 3.2.1.2
   H2O, water + Starch, X+5 glucose units → Maltose + Starch, X+3 glucose units  (chloroplast)
   Genes: ATJea_1G62450 and At2g32290

46. amylase, EC 3.2.1.1, 3.2.1.2
   H2O, water + Starch, X+5 glucose units → Maltose + Starch, X+3 glucose units  (chloroplast)
   Genes: ATJea_1G62450 and At4g15210

47. amylase, EC 3.2.1.1, 3.2.1.2
   H2O, water + Starch, X+5 glucose units → Maltose + Starch, X+3 glucose units  (chloroplast)
   Genes: ATJea_1G62450 and At4g17090

48. amylase, EC 3.2.1.1, 3.2.1.2
   H2O, water + Starch, X+5 glucose units → Maltose + Starch, X+3 glucose units  (chloroplast)
   Genes: ATJea_1G62450 and At5g18670

49. sucrose-6F-phosphate phosphohydrolase
   H2O, water + Sucrose 6'-phosphate → Orthophosphate + 2 H+, proton + Sucrose  (chloroplast)
   Note: Evidence and GPR from Uniprot or BRENDA